A KEGG organism pathway
Organism: Shewanella psychromarinicola (Prokaryotes > Bacteria > other Gammaproteobacteria > Shewanella) (part 6 of 8)
The steps and any description are KEGG's general ones. This genome's genes are matched to them by orthology.

Further reactions:
* sn-Glycerol 3-phosphate <=> 1-Acyl-sn-glycerol 3-phosphate. sn-Glycerol 3-phosphate + Acyl-CoA <=> 1-Acyl-sn-glycerol 3-phosphate + CoA (R00851, EC 2.3.1.15). Catalysed by glycerol-3-phosphate O-acyltransferase: plsB (EGC80_03225).
* 1-Acyl-sn-glycerol 3-phosphate <=> Phosphatidate. Phosphatidate + CoA <=> 1-Acyl-sn-glycerol 3-phosphate + Acyl-CoA (R02241, EC 2.3.1.51). Catalysed by 1-acyl-sn-glycerol-3-phosphate acyltransferase: EGC80_07565, EGC80_17625.
* (S)-1-Pyrroline-5-carboxylate <=> L-Proline. L-Proline + NAD+ <=> (S)-1-Pyrroline-5-carboxylate + NADH + H+ (R01248, EC 1.5.1.2). Catalysed by pyrroline-5-carboxylate reductase: EGC80_00460, EGC80_10650.
* delta-Carotene <=> alpha-Carotene (R06962, EC 5.5.1.19). Catalysed by lycopene beta-cyclase: EGC80_11285.
* 3-(Methylthio)propanoyl-CoA <=> 3-(Methylthio)acryloyl-CoA. 3-(Methylthio)propanoyl-CoA + Acceptor <=> 3-(Methylthio)acryloyl-CoA + Reduced acceptor (R11130, EC 1.3.99.41). Catalysed by 3-(methylsulfanyl)propanoyl-CoA dehydrogenase: EGC80_11955, EGC80_15460, EGC80_15860.
* Prephenate <=> 3-(4-Hydroxyphenyl)pyruvate. Prephenate + NAD+ <=> 3-(4-Hydroxyphenyl)pyruvate + CO2 + NADH + H+ (R01728, EC 1.3.1.12). Catalysed by chorismate mutase / prephenate dehydrogenase: EGC80_10360.
* Prephenate <=> L-Arogenate. Oxaloacetate + L-Arogenate <=> L-Aspartate + Prephenate (R01731, EC 2.6.1.57). Catalysed by aromatic-amino-acid transaminase: EGC80_15945.
* alpha-D-Glucose 6-phosphate <=> D-Glucose 1-phosphate. D-Glucose 1-phosphate <=> alpha-D-Glucose 6-phosphate (R00959, EC 5.4.2.2). Catalysed by phosphoglucomutase: EGC80_16825.
* L-Ornithine <=> D-Ornithine (R00672, EC 5.1.1.10). Catalysed by amino-acid racemase: EGC80_16885.
* L-Arogenate <=> L-Phenylalanine. L-Arogenate <=> L-Phenylalanine + H2O + CO2 (R00691, EC 4.2.1.51). Catalysed by chorismate mutase / prephenate dehydratase: EGC80_10370.
* L-Ornithine <=> Putrescine. L-Ornithine <=> Putrescine + CO2 (R00670, EC 4.1.1.17). Catalysed by ornithine decarboxylase: EGC80_07740.
* Hexadecanoic acid <=> Palmitoyl-CoA. ATP + Hexadecanoic acid + CoA <=> AMP + Palmitoyl-CoA + Diphosphate (R01280, EC 6.2.1.3). Catalysed by long-chain-fatty-acid---CoA ligase: EGC80_02610, EGC80_04560, EGC80_09385, EGC80_15775, EGC80_16590, fadD (EGC80_18100).
* D-Ribose 5-phosphate <=> 5-Phospho-alpha-D-ribose 1-diphosphate. ATP + D-Ribose 5-phosphate <=> AMP + 5-Phospho-alpha-D-ribose 1-diphosphate (R01049, EC 2.7.6.1). Catalysed by ribose-phosphate pyrophosphokinase: EGC80_09225.
* 2-Oxoadipate <=> Glutaryl-CoA. 2-Oxoadipate + CoA + NAD+ <=> Glutaryl-CoA + CO2 + NADH + H+ (R01933, EC 1.2.1.-). Catalysed by dihydrolipoyl dehydrogenase: lpdA; 2-oxoglutarate dehydrogenase E2 component (dihydrolipoamide succinyltransferase): odhB.
* Malonyl-[acyl-carrier protein] + Hexadecanoyl-[acp] <=> 3-Oxostearoyl-[acp]. Hexadecanoyl-[acp] + Malonyl-[acyl-carrier protein] <=> 3-Oxostearoyl-[acp] + Acyl-carrier protein + CO2 (R07762, EC 2.3.1.179, 2.3.1.41). Catalysed by 3-oxoacyl-[acyl-carrier-protein] synthase I: EGC80_02705, EGC80_19410; 3-oxoacyl-[acyl-carrier-protein] synthase II: EGC80_02720, fabF.
* 3-Oxostearoyl-[acp] <=> (3R)-3-Hydroxyoctadecanoyl-[acyl-carrier protein]. 3-Oxostearoyl-[acp] + NADPH + H+ <=> (3R)-3-Hydroxyoctadecanoyl-[acyl-carrier protein] + NADP+ (R07763, EC 1.1.1.100). Catalysed by 3-oxoacyl-[acyl-carrier protein] reductase: fabG, EGC80_19645.
* (3R)-3-Hydroxyoctadecanoyl-[acyl-carrier protein] <=> (2E)-Octadecenoyl-[acp]. (3R)-3-Hydroxyoctadecanoyl-[acyl-carrier protein] <=> (2E)-Octadecenoyl-[acp] + H2O (R07764, EC 2.3.1.-, 4.2.1.-). Catalysed by 3-hydroxyacyl-[acyl-carrier-protein] dehydratase: fabZ.
* Retinol <=> Retinal. Retinol + NAD+ <=> Retinal + NADH + H+ (R02124, EC 1.1.1.1). Catalysed by S-(hydroxymethyl)glutathione dehydrogenase / alcohol dehydrogenase: EGC80_04915, EGC80_16095.
* CoA <=> Acyl-carrier protein. CoA + Apo-[acyl-carrier protein] <=> Adenosine 3',5'-bisphosphate + Acyl-carrier protein (R01625, EC 2.7.8.7, 2.7.8.-). Catalysed by holo-[acyl-carrier protein] synthase: EGC80_10310; 4'-phosphopantetheinyl transferase: EGC80_20140.
* Acyl-carrier protein <=> Pantetheine 4'-phosphate. Acyl-carrier protein + H2O <=> Pantetheine 4'-phosphate + Apo-[acyl-carrier protein] (R01623, EC 3.1.4.14). Catalysed by acyl carrier protein phosphodiesterase: EGC80_12215.
* Pantetheine 4'-phosphate <=> Dephospho-CoA. Dephospho-CoA + H2O <=> Pantetheine 4'-phosphate + AMP (R03036, EC 3.6.1.9). Catalysed by nucleoside triphosphate diphosphatase: EGC80_21180.
* (S)-3-Hydroxybutanoyl-CoA <=> (R)-3-Hydroxybutanoyl-CoA (R03276, EC 5.1.2.3). Catalysed by 3-hydroxyacyl-CoA dehydrogenase / enoyl-CoA hydratase / 3-hydroxybutyryl-CoA epimerase: fadJ; 3-hydroxyacyl-CoA dehydrogenase / enoyl-CoA hydratase / 3-hydroxybutyryl-CoA epimerase / enoyl-CoA isomerase: fadB.
* Crotonoyl-CoA <=> Butanoyl-CoA. Butanoyl-CoA + NAD+ <=> Crotonoyl-CoA + NADH + H+ (R01171, EC 1.3.1.44). Catalysed by enoyl-[acyl-carrier protein] reductase / trans-2-enoyl-CoA reductase (NAD+): EGC80_13025.
* 3-Oxopropanoate <=> beta-Alanine. L-Alanine + 3-Oxopropanoate <=> Pyruvate + beta-Alanine (R00907, EC 2.6.1.18). Catalysed by beta-alanine--pyruvate transaminase: EGC80_09765.
* 3-Oxopropanoate <=> beta-Alanine. beta-Alanine + 2-Oxoglutarate <=> 3-Oxopropanoate + L-Glutamate (R00908, EC 2.6.1.19). Catalysed by 4-aminobutyrate aminotransferase / (S)-3-amino-2-methylpropionate transaminase / 5-aminovalerate transaminase: EGC80_09890.
* Propanoyl-CoA <=> Propanoyl phosphate. Propanoyl-CoA + Orthophosphate <=> Propanoyl phosphate + CoA (R00921, EC 2.3.1.8). Catalysed by phosphate acetyltransferase: EGC80_19265.
* Propanoyl-CoA <=> 2-Methylacetoacetyl-CoA. Propanoyl-CoA + Acetyl-CoA <=> CoA + 2-Methylacetoacetyl-CoA (R00927, EC 2.3.1.16). Catalysed by acetyl-CoA acyltransferase: EGC80_15770, fadA, fadI.
* Propanoyl-CoA <=> Enzyme N6-(S-propyldihydrolipoyl)lysine. Propanoyl-CoA + Enzyme N6-(dihydrolipoyl)lysine <=> CoA + Enzyme N6-(S-propyldihydrolipoyl)lysine (R10998, EC 2.3.1.168). Catalysed by 2-oxoisovalerate dehydrogenase E2 component (dihydrolipoyl transacylase): EGC80_16715.
* 2,5-Dichloro-4-oxohex-2-enedioate <=> 2,5-Dichloro-carboxymethylenebut-2-en-4-olide. 2,5-Dichloro-carboxymethylenebut-2-en-4-olide + H2O <=> 2,5-Dichloro-4-oxohex-2-enedioate (R06835, EC 3.1.1.45). Catalysed by carboxymethylenebutenolidase: EGC80_01690.
* Succinate <=> Fumarate. Succinate + 2 Ferricytochrome c <=> Fumarate + 2 Ferrocytochrome c (R13137, EC 1.3.2.4). Catalysed by fumarate reductase (cytochrome): EGC80_06710.
* Fumarate <=> L-Aspartate. L-Aspartate <=> Fumarate + Ammonia (R00490, EC 4.3.1.1). Catalysed by aspartate ammonia-lyase: aspA (EGC80_03450).
* L-Glutamate <=> L-Glutamine. L-Glutamine + H2O <=> L-Glutamate + Ammonia (R00256, EC 3.5.1.2, 6.3.5.5). Catalysed by glutaminase: EGC80_10605; carbamoyl-phosphate synthase large subunit: EGC80_21570; carbamoyl-phosphate synthase small subunit: EGC80_21575.
* L-Glutamate <=> D-Glutamate (R00260, EC 5.1.1.3). Catalysed by glutamate racemase: EGC80_05655.
* 2-Oxoglutarate <=> L-Glutamate. 2 L-Glutamate + NADP+ <=> L-Glutamine + 2-Oxoglutarate + NADPH + H+ (R00114, EC 1.4.1.13). Catalysed by glutamate synthase (NADPH) large chain: EGC80_10180; glutamate synthase (NADPH) small chain: EGC80_10175.
* L-Glutamate <=> (S)-1-Pyrroline-5-carboxylate. (S)-1-Pyrroline-5-carboxylate + NAD+ + 2 H2O <=> L-Glutamate + NADH + H+ (R00707, EC 1.2.1.88). Catalysed by RHH-type transcriptional regulator, proline utilization regulon repressor / proline dehydrogenase / delta 1-pyrroline-5-carboxylate dehydrogenase: putA.
* 2-Oxoglutarate <=> L-Glutamate. L-Glutamate + NAD+ + H2O <=> 2-Oxoglutarate + Ammonia + NADH + H+ (R00243, EC 1.4.1.2). Catalysed by glutamate dehydrogenase: EGC80_14880.
* (4R)-4-Hydroxy-2-oxoglutarate <=> L-erythro-4-Hydroxyglutamate. L-erythro-4-Hydroxyglutamate + 2-Oxoglutarate <=> (4R)-4-Hydroxy-2-oxoglutarate + L-Glutamate (R05052, EC 2.6.1.1). Catalysed by aspartate aminotransferase: EGC80_15375.
* L-erythro-4-Hydroxyglutamate <=> L-1-Pyrroline-3-hydroxy-5-carboxylate. L-1-Pyrroline-3-hydroxy-5-carboxylate + NAD+ + 2 H2O <=> L-erythro-4-Hydroxyglutamate + NADH + H+ (R04444, EC 1.2.1.88). Catalysed by RHH-type transcriptional regulator, proline utilization regulon repressor / proline dehydrogenase / delta 1-pyrroline-5-carboxylate dehydrogenase: putA.
* L-erythro-4-Hydroxyglutamate <=> L-1-Pyrroline-3-hydroxy-5-carboxylate. L-1-Pyrroline-3-hydroxy-5-carboxylate + NADP+ + 2 H2O <=> L-erythro-4-Hydroxyglutamate + NADPH + H+ (R04445, EC 1.2.1.88). Catalysed by RHH-type transcriptional regulator, proline utilization regulon repressor / proline dehydrogenase / delta 1-pyrroline-5-carboxylate dehydrogenase: putA.
* L-erythro-4-Hydroxyglutamate <=> L-4-Hydroxyglutamate semialdehyde. L-erythro-4-Hydroxyglutamate + NADH + H+ <=> L-4-Hydroxyglutamate semialdehyde + NAD+ + H2O (R05051, EC 1.2.1.88). Catalysed by RHH-type transcriptional regulator, proline utilization regulon repressor / proline dehydrogenase / delta 1-pyrroline-5-carboxylate dehydrogenase: putA.
* L-Serine + Glyoxylate <=> Glycine + Hydroxypyruvate. L-Serine + Pyruvate <=> Hydroxypyruvate + L-Alanine (R00585, EC 2.6.1.51). Catalysed by alanine-glyoxylate transaminase / serine-glyoxylate transaminase / serine-pyruvate transaminase: EGC80_02225.
* Glycine <=> L-2-Amino-3-oxobutanoic acid. Acetyl-CoA + Glycine <=> CoA + L-2-Amino-3-oxobutanoic acid (R00371, EC 2.3.1.29). Catalysed by glycine C-acetyltransferase: EGC80_04380.
* Glycine <=> L-Threonine. L-Threonine <=> Glycine + Acetaldehyde (R00751, EC 4.1.2.48). Catalysed by threonine aldolase: EGC80_11665.
* L-Threonine <=> L-2-Amino-3-oxobutanoic acid. L-Threonine + NAD+ <=> L-2-Amino-3-oxobutanoic acid + NADH + H+ (R01465, EC 1.1.1.103). Catalysed by threonine 3-dehydrogenase: EGC80_04385.
* Ammonia <=> Hydroxylamine. Ammonia + NAD+ + H2O <=> Hydroxylamine + NADH + H+ (R00143, EC 1.7.99.1). Catalysed by hydroxylamine reductase: EGC80_07135.
* Acetate <=> Acetyl adenylate. ATP + Acetate <=> Diphosphate + Acetyl adenylate (R00316, EC 6.2.1.1). Catalysed by acetyl-CoA synthetase: acs.
* Acetyl adenylate <=> Acetyl-CoA. Acetyl adenylate + CoA <=> AMP + Acetyl-CoA (R00236, EC 6.2.1.1). Catalysed by acetyl-CoA synthetase: acs.
* (S)-Lactate <=> (R)-Lactate (R01450, EC 5.1.2.1). Catalysed by lactate racemase: larA (EGC80_15445).
* Pyruvate <=> Acetyl-CoA. Pyruvate + CoA + NAD+ <=> Acetyl-CoA + CO2 + NADH + H+ (R00209, EC 1.2.1.104). Catalysed by pyruvate dehydrogenase E1 component: aceE (EGC80_06070); dihydrolipoyl dehydrogenase: lpdA; pyruvate dehydrogenase E2 component (dihydrolipoyllysine-residue acetyltransferase): aceF (EGC80_06075).
* Pyruvate <=> Acetyl-CoA. Acetyl-CoA + Formate <=> CoA + Pyruvate (R00212, EC 2.3.1.54). Catalysed by formate C-acetyltransferase: pflB (EGC80_19245).
* Pyruvate <=> (R)-Lactate. (R)-Lactate + Acceptor <=> Pyruvate + Reduced acceptor (R00297, EC 1.1.99.6). Catalysed by D-lactate dehydrogenase: EGC80_09955, EGC80_11715.
* Pyruvate <=> (R)-Lactate. (R)-Lactate + NAD+ <=> Pyruvate + NADH + H+ (R00704, EC 1.1.1.28). Catalysed by D-lactate dehydrogenase (quinone): EGC80_17875; D-lactate dehydrogenase: EGC80_01695.
* Pyruvate <=> L-Cysteine. L-Cysteine + H2O <=> Hydrogen sulfide + Pyruvate + Ammonia (R00782, EC 4.4.1.13, 4.4.1.28). Catalysed by cysteine-S-conjugate beta-lyase: EGC80_18410; cysteine-S-conjugate beta-lyase: EGC80_17665; L-cysteine desulfidase: EGC80_16985.
* L-Cystine <=> Thiocysteine. L-Cystine + H2O <=> Pyruvate + Ammonia + Thiocysteine (R02408, EC 4.4.1.13). Catalysed by cysteine-S-conjugate beta-lyase: EGC80_18410; cysteine-S-conjugate beta-lyase: EGC80_17665.
* L-Cysteate <=> 3-Sulfopyruvate. L-Cysteate + 2-Oxoglutarate <=> 3-Sulfopyruvate + L-Glutamate (R02433, EC 2.6.1.1). Catalysed by aspartate aminotransferase: EGC80_15375.
* D-Alanine <=> D-Alanyl-D-alanine. ATP + 2 D-Alanine <=> ADP + Orthophosphate + D-Alanyl-D-alanine (R01150, EC 6.3.2.4). Catalysed by D-alanine-D-alanine ligase: EGC80_13195.
* Pyruvate <=> Mercaptopyruvate. Mercaptopyruvate + Thioredoxin <=> Hydrogen sulfide + Pyruvate + Thioredoxin disulfide (R03105, EC 2.8.1.2). Catalysed by thiosulfate/3-mercaptopyruvate sulfurtransferase: EGC80_09780.
* L-Cysteine <=> D-Cysteine (R00903, EC 5.1.1.10). Catalysed by amino-acid racemase: EGC80_16885.
* 3-Sulfinylpyruvate <=> 3-Sulfino-L-alanine. 3-Sulfino-L-alanine + 2-Oxoglutarate <=> 3-Sulfinylpyruvate + L-Glutamate (R02619, EC 2.6.1.1). Catalysed by aspartate aminotransferase: EGC80_15375.
* L-Cysteine + [Enzyme]-cysteine <=> [Enzyme]-S-sulfanylcysteine. [Enzyme]-cysteine + L-Cysteine <=> [Enzyme]-S-sulfanylcysteine + L-Alanine (R07460, EC 2.8.1.7). Catalysed by cysteine desulfurase: EGC80_19005.
* 3-Sulfino-L-alanine <=> Hypotaurine. 3-Sulfino-L-alanine <=> Hypotaurine + CO2 (R02466, EC 4.1.1.15). Catalysed by glutamate decarboxylase: EGC80_12560.
* Taurine <=> L-Cysteate. L-Cysteate <=> Taurine + CO2 (R01682, EC 4.1.1.15). Catalysed by glutamate decarboxylase: EGC80_12560.
* Pyruvate <=> (R)-Lactate. (R)-Lactate + Quinone <=> Pyruvate + Hydroquinone (R11591, EC 1.1.5.12). Catalysed by D-lactate dehydrogenase (quinone): EGC80_17875.
* Mercaptopyruvate <=> L-Cysteine. L-Cysteine + 2-Oxoglutarate <=> Mercaptopyruvate + Glutamate (R00896, EC 2.6.1.1). Catalysed by aspartate aminotransferase: EGC80_15375.
* Methylglyoxal <=> Hydroxyacetone. Methylglyoxal + NADPH + H+ <=> Hydroxyacetone + NADP+ (R02528, EC 1.1.1.-). Catalysed by NADP-dependent alcohol dehydrogenase: EGC80_05400, EGC80_11605.
* Phosphoenolpyruvate <=> Pyruvate. Nucleoside triphosphate + Pyruvate <=> NDP + Phosphoenolpyruvate (R02320, EC 2.7.1.40). Catalysed by pyruvate kinase: pyk.
* Oxaloacetate <=> L-Aspartate. L-Aspartate + H2O + Oxygen <=> Oxaloacetate + Ammonia + Hydrogen peroxide (R00357, EC 1.4.3.16). Catalysed by L-aspartate oxidase: EGC80_10255.
* Oxaloacetate <=> Pyruvate. Oxaloacetate + 2 Sodium cation <=> Pyruvate + CO2 + 2 Sodium cation (R12212, EC 7.2.4.2). Catalysed by oxaloacetate decarboxylase (Na+ extruding) subunit alpha: oadA (EGC80_21045); oxaloacetate decarboxylase (Na+ extruding) subunit gamma: EGC80_21050; carboxybiotin decarboxylase: EGC80_21040.
* Glyoxylate <=> Glycolate. Glycolate + NAD+ <=> Glyoxylate + NADH + H+ (R00717, EC 1.1.1.29). Catalysed by glycerate dehydrogenase: EGC80_09525.
* 2-Oxoglutarate <=> Succinyl-CoA. 2-Oxoglutarate + CoA + NAD+ <=> Succinyl-CoA + CO2 + NADH + H+ (R08549, EC 1.2.1.105). Catalysed by 2-oxoglutarate dehydrogenase E1 component: sucA; dihydrolipoyl dehydrogenase: lpdA; 2-oxoglutarate dehydrogenase E2 component (dihydrolipoamide succinyltransferase): odhB.
* D-Glutamate <=> D-Glutamine. D-Glutamine + H2O <=> D-Glutamate + Ammonia (R01579, EC 3.5.1.2). Catalysed by glutaminase: EGC80_10605.
* L-Glutamine <=> D-Glutamine (R00579, EC 5.1.1.10). Catalysed by amino-acid racemase: EGC80_16885.
* 2-Methylpropanoyl-CoA <=> 2-Methylprop-2-enoyl-CoA. 2-Methylpropanoyl-CoA + Acceptor <=> 2-Methylprop-2-enoyl-CoA + Reduced acceptor (R02661, EC 1.3.8.7). Catalysed by acyl-CoA dehydrogenase: EGC80_15740.
* 2-Methylprop-2-enoyl-CoA <=> (S)-3-Hydroxyisobutyryl-CoA. 2-Methylprop-2-enoyl-CoA + H2O <=> (S)-3-Hydroxyisobutyryl-CoA (R04224, EC 4.2.1.17). Catalysed by 3-hydroxyacyl-CoA dehydrogenase / enoyl-CoA hydratase / 3-hydroxybutyryl-CoA epimerase: fadJ; 3-hydroxyacyl-CoA dehydrogenase / enoyl-CoA hydratase / 3-hydroxybutyryl-CoA epimerase / enoyl-CoA isomerase: fadB.
* (S)-3-Hydroxyisobutyrate <=> (S)-Methylmalonate semialdehyde. (S)-3-Hydroxyisobutyrate + NAD+ <=> (S)-Methylmalonate semialdehyde + NADH + H+ (R05066, EC 1.1.1.31). Catalysed by 3-hydroxyisobutyrate dehydrogenase: mmsB (EGC80_19650).
* (S)-Methylmalonate semialdehyde <=> Propanoyl-CoA. (S)-Methylmalonate semialdehyde + CoA + NAD+ <=> Propanoyl-CoA + CO2 + NADH + H+ (R00935, EC 1.2.1.27). Catalysed by malonate-semialdehyde dehydrogenase (acetylating) / methylmalonate-semialdehyde dehydrogenase: EGC80_09760, EGC80_19670.
* (S)-Methylmalonate semialdehyde <=> L-3-Aminoisobutanoate. L-Alanine + (S)-Methylmalonate semialdehyde <=> Pyruvate + L-3-Aminoisobutanoate (R04187, EC 2.6.1.18). Catalysed by beta-alanine--pyruvate transaminase: EGC80_09765.
* (S)-Methylmalonate semialdehyde <=> L-3-Aminoisobutanoate. L-3-Aminoisobutanoate + 2-Oxoglutarate <=> (S)-Methylmalonate semialdehyde + L-Glutamate (R04188, EC 2.6.1.22). Catalysed by 4-aminobutyrate aminotransferase / (S)-3-amino-2-methylpropionate transaminase / 5-aminovalerate transaminase: EGC80_09890.
* 2-Methylpropanoyl-CoA <=> [Dihydrolipoyllysine-residue (2-methylpropanoyl)transferase] S-(2-methylpropanoyl)dihydrolipoyllysine. 2-Methylpropanoyl-CoA + Enzyme N6-(dihydrolipoyl)lysine <=> CoA + [Dihydrolipoyllysine-residue (2-methylpropanoyl)transferase] S-(2-methylpropanoyl)dihydrolipoyllysine (R02662, EC 2.3.1.168). Catalysed by 2-oxoisovalerate dehydrogenase E2 component (dihydrolipoyl transacylase): EGC80_16715.
* (9Z,12Z,15Z)-Octadecatrienoic acid <=> Phosphatidylcholine. Phosphatidylcholine + H2O <=> 1-Acyl-sn-glycero-3-phosphocholine + (9Z,12Z,15Z)-Octadecatrienoic acid (R07859, EC 3.1.1.4). Catalysed by phospholipase A1/A2: EGC80_00885.
* (9Z,12Z,15Z)-Octadecatrienoic acid <=> Phosphatidylcholine. Phosphatidylcholine + H2O <=> 2-Acyl-sn-glycero-3-phosphocholine + (9Z,12Z,15Z)-Octadecatrienoic acid (R07860, EC 3.1.1.32). Catalysed by phospholipase A1/A2: EGC80_00885.
* Phenylpyruvate <=> 2-Hydroxyphenylacetate. Phenylpyruvate + Oxygen <=> 2-Hydroxyphenylacetate + CO2 (R01372, EC 1.13.11.27). Catalysed by 4-hydroxyphenylpyruvate dioxygenase: hppD.
* 2-Phenylacetamide <=> Phenylacetic acid. 2-Phenylacetamide + H2O <=> Phenylacetic acid + Ammonia (R02540, EC 3.5.1.4). Catalysed by amidase: EGC80_22175.
* L-Phenylalanine <=> 2-Phenylacetamide. L-Phenylalanine + Oxygen <=> 2-Phenylacetamide + CO2 (R00698, EC 1.11.1.21). Catalysed by catalase-peroxidase: katG (EGC80_16815).
* L-Phenylalanine <=> L-Tyrosine. Tetrahydrobiopterin + L-Phenylalanine + Oxygen <=> Dihydrobiopterin + L-Tyrosine + H2O (R01795, EC 1.14.16.1). Catalysed by phenylalanine-4-hydroxylase: EGC80_19720.
* Mandelonitrile <=> Prunasin. Prunasin + H2O <=> Mandelonitrile + D-Glucose (R02558, EC 3.2.1.21). Catalysed by beta-glucosidase: EGC80_19760; beta-glucosidase: EGC80_19770.
* Prunasin <=> Amygdalin. Prunasin + D-Glucose <=> Amygdalin + H2O (R02985, EC 3.2.1.21). Catalysed by beta-glucosidase: EGC80_19760; beta-glucosidase: EGC80_19770.
* Quercetin <=> Isoquercitrin. Isoquercitrin + H2O <=> Quercetin + beta-D-Glucose (R13065, EC 3.2.1.21). Catalysed by beta-glucosidase: EGC80_19760; beta-glucosidase: EGC80_19770.
* 4-Coumaryl alcohol <=> p-Hydroxyphenyl lignin (R04007, EC 1.11.1.21). Catalysed by catalase-peroxidase: katG.
* Coniferyl alcohol <=> Guaiacyl lignin (R02596, EC 1.11.1.21). Catalysed by catalase-peroxidase: katG.
* Sinapyl alcohol <=> Syringyl lignin (R03919, EC 1.11.1.21). Catalysed by catalase-peroxidase: katG.
* Itaconate <=> Itaconyl-CoA. ATP + Itaconate + CoA <=> ADP + Orthophosphate + Itaconyl-CoA (R02404, EC 6.2.1.5). Catalysed by succinyl-CoA synthetase alpha subunit: sucD; succinyl-CoA synthetase beta subunit: EGC80_14270.
* GTP <=> GMP. GTP + H2O <=> GMP + Diphosphate (R00426, EC 3.6.1.9). Catalysed by nucleoside triphosphate diphosphatase: EGC80_21180.
* GTP <=> Guanosine 3'-diphosphate 5'-triphosphate. ATP + GTP <=> AMP + Guanosine 3'-diphosphate 5'-triphosphate (R00429, EC 2.7.6.5). Catalysed by GTP pyrophosphokinase: EGC80_21185; GTP diphosphokinase / guanosine-3',5'-bis(diphosphate) 3'-diphosphatase: EGC80_02600.
* Guanosine 3'-diphosphate 5'-triphosphate <=> Guanosine 3',5'-bis(diphosphate). Guanosine 3'-diphosphate 5'-triphosphate + H2O <=> Guanosine 3',5'-bis(diphosphate) + Orthophosphate (R03409, EC 3.6.1.11, 3.6.1.40). Catalysed by exopolyphosphatase / guanosine-5'-triphosphate,3'-diphosphate pyrophosphatase: EGC80_02035.
* Guanosine 3',5'-bis(diphosphate) <=> GDP. Guanosine 3',5'-bis(diphosphate) + H2O <=> GDP + Diphosphate (R00336, EC 3.1.7.2). Catalysed by GTP diphosphokinase / guanosine-3',5'-bis(diphosphate) 3'-diphosphatase: EGC80_02600.
* GDP <=> GTP. GTP + Pyruvate <=> GDP + Phosphoenolpyruvate (R00430, EC 2.7.1.40). Catalysed by pyruvate kinase: pyk.
* GTP <=> 3',5'-Cyclic GMP. GTP <=> 3',5'-Cyclic GMP + Diphosphate (R00434, EC 4.6.1.1). Catalysed by adenylate cyclase: EGC80_10200; adenylate cyclase, class 1: EGC80_02125.
* GMP <=> Guanosine. ATP + Guanosine <=> ADP + GMP (R01228, EC 2.7.1.73). Catalysed by inosine kinase: EGC80_18865.
* Guanine <=> GMP. GMP + Diphosphate <=> Guanine + 5-Phospho-alpha-D-ribose 1-diphosphate (R01229, EC 2.4.2.8). Catalysed by hypoxanthine phosphoribosyltransferase: hpt (EGC80_01125).
* Xanthine <=> Xanthosine 5'-phosphate. Xanthosine 5'-phosphate + Diphosphate <=> Xanthine + 5-Phospho-alpha-D-ribose 1-diphosphate (R02142, EC 2.4.2.8). Catalysed by hypoxanthine phosphoribosyltransferase: hpt.
* Xanthosine 5'-phosphate <=> Xanthosine. Xanthosine 5'-phosphate + H2O <=> Xanthosine + Orthophosphate (R02719, EC 3.1.3.5). Catalysed by 5'-nucleotidase: EGC80_16035, EGC80_20760; 5'-nucleotidase: EGC80_18465; 5'/3'-nucleotidase: surE; 5'-nucleotidase / UDP-sugar diphosphatase: EGC80_14425.
* Xanthosine <=> Xanthine. Xanthosine + Orthophosphate <=> Xanthine + alpha-D-Ribose 1-phosphate (R02297, EC 2.4.2.1). Catalysed by purine-nucleoside phosphorylase: xapA; purine-nucleoside phosphorylase: deoD; purine/pyrimidine-nucleoside phosphorylase: EGC80_02775.
* dGTP <=> dGMP. dGTP + H2O <=> dGMP + Diphosphate (R01855, EC 3.6.1.-). Catalysed by XTP/dITP diphosphohydrolase: rdgB (EGC80_10630).
* dGTP <=> Deoxyguanosine. dGTP + H2O <=> Deoxyguanosine + Triphosphate (R01856, EC 3.1.5.1). Catalysed by dGTPase: EGC80_16875.
* Deoxyguanosine <=> dGMP. dGMP + H2O <=> Deoxyguanosine + Orthophosphate (R01968, EC 3.1.3.5, 3.1.3.89). Catalysed by 5'-nucleotidase: EGC80_16035, EGC80_20760; 5'-nucleotidase: EGC80_18465; 5'/3'-nucleotidase: surE; 5'-deoxynucleotidase: EGC80_16870; 5'-nucleotidase / UDP-sugar diphosphatase: EGC80_14425.
* Deoxyguanosine <=> Guanine. Deoxyguanosine + Orthophosphate <=> Guanine + 2-Deoxy-D-ribose 1-phosphate (R01969, EC 2.4.2.1). Catalysed by purine-nucleoside phosphorylase: xapA; purine-nucleoside phosphorylase: deoD.
* GTP <=> dGTP. GTP + Formate <=> dGTP + CO2 + H2O (R11633, EC 1.1.98.6). Catalysed by ribonucleoside-triphosphate reductase (formate): EGC80_19100.
* Dihydrofolate <=> Folate. Dihydrofolate + NAD+ <=> Folate + NADH + H+ (R02235, EC 1.5.1.3). Catalysed by dihydrofolate reductase: EGC80_09465.
* Folate <=> Tetrahydrofolate. Tetrahydrofolate + 2 NAD+ <=> Folate + 2 NADH + 2 H+ (R00937, EC 1.5.1.3). Catalysed by dihydrofolate reductase: EGC80_09465.
* Tetrahydrofolate <=> 10-Formyltetrahydrofolate. 10-Formyltetrahydrofolate + H2O <=> Formate + Tetrahydrofolate (R00944, EC 3.5.1.10). Catalysed by formyltetrahydrofolate deformylase: purU (EGC80_20050).
* Folinic acid <=> 5,10-Methenyltetrahydrofolate. ATP + Folinic acid + H+ <=> ADP + Orthophosphate + 5,10-Methenyltetrahydrofolate (R02301, EC 6.3.3.2). Catalysed by 5-formyltetrahydrofolate cyclo-ligase: EGC80_00775.
* Tetrahydrofolate <=> 10-Formyltetrahydrofolate. L-Methionyl-tRNA + 10-Formyltetrahydrofolate <=> Tetrahydrofolate + N-Formylmethionyl-tRNA (R03940, EC 2.1.2.9). Catalysed by methionyl-tRNA formyltransferase: EGC80_05065.
* Tetrahydrofolate <=> 5,10-Methenyltetrahydrofolate. 5'-Phosphoribosylglycinamide + 5,10-Methenyltetrahydrofolate + H2O <=> 5'-Phosphoribosyl-N-formylglycinamide + Tetrahydrofolate (R04326, EC 2.1.2.2). Catalysed by phosphoribosylglycinamide formyltransferase 1: EGC80_13670.
* Folate <=> Tetrahydrofolate. Tetrahydrofolate + 2 NADP+ <=> Folate + 2 NADPH + 2 H+ (R00940, EC 1.5.1.3). Catalysed by dihydrofolate reductase: EGC80_09465.
* Dihydrofolate <=> Folate. Dihydrofolate + NADP+ <=> Folate + NADPH + H+ (R02236, EC 1.5.1.3). Catalysed by dihydrofolate reductase: EGC80_09465.
* L-Methionine <=> Methanethiol. O-Acetyl-L-homoserine + Methanethiol <=> L-Methionine + Acetate (R00651, EC 2.5.1.49). Catalysed by O-acetylhomoserine (thiol)-lyase: EGC80_00780.
* Hydrogen sulfide <=> Thiosulfate. Thiosulfate + Menaquinol <=> Sulfite + Hydrogen sulfide + Menaquinone (R10149, EC 1.8.5.5). Catalysed by thiosulfate reductase / polysulfide reductase chain A: phsA (EGC80_16480).
* Thiosulfate <=> Sulfite. Thiosulfate + Cyanide ion <=> Sulfite + Thiocyanate (R01931, EC 2.8.1.1). Catalysed by thiosulfate/3-mercaptopyruvate sulfurtransferase: EGC80_09780; thiosulfate sulfurtransferase: glpE (EGC80_04390); thiosulfate sulfurtransferase: EGC80_12285.
* P1,P4-Bis(5'-adenosyl)tetraphosphate <=> ADP. P1,P4-Bis(5'-adenosyl)tetraphosphate + H2O <=> 2 ADP (R00125, EC 3.6.1.41). Catalysed by bis(5'-nucleosyl)-tetraphosphatase (symmetrical): EGC80_09480.
* AMP <=> Adenine. AMP + H2O <=> Adenine + D-Ribose 5-phosphate (R00182, EC 3.2.2.4). Catalysed by pyrimidine/purine-5'-nucleotide nucleosidase: EGC80_11815.
* Adenosine <=> Adenine. Adenosine + Orthophosphate <=> Adenine + alpha-D-Ribose 1-phosphate (R01561, EC 2.4.2.1). Catalysed by purine-nucleoside phosphorylase: xapA; purine-nucleoside phosphorylase: deoD; purine-nucleoside/S-methyl-5'-thioadenosine phosphorylase / adenosine deaminase: pgeF; purine/pyrimidine-nucleoside phosphorylase: EGC80_02775.
* AMP <=> Adenine. AMP + Diphosphate <=> Adenine + 5-Phospho-alpha-D-ribose 1-diphosphate (R00190, EC 2.4.2.7). Catalysed by adenine phosphoribosyltransferase: EGC80_18920.
* ATP <=> AMP. ATP + H2O <=> AMP + Diphosphate (R00087, EC 3.6.1.9). Catalysed by nucleoside triphosphate diphosphatase: EGC80_21180.
* ATP <=> 3',5'-Cyclic AMP. ATP <=> 3',5'-Cyclic AMP + Diphosphate (R00089, EC 4.6.1.1). Catalysed by adenylate cyclase: EGC80_10200; adenylate cyclase, class 1: EGC80_02125.
* 3',5'-Cyclic AMP <=> AMP. 3',5'-Cyclic AMP + H2O <=> AMP (R00191, EC 3.1.4.53). Catalysed by 3',5'-cyclic-AMP phosphodiesterase: EGC80_08200.
* dATP <=> dADP. dATP + Pyruvate <=> dADP + Phosphoenolpyruvate (R01138, EC 2.7.1.40). Catalysed by pyruvate kinase: pyk.
* dADP <=> dAMP. ATP + dAMP <=> ADP + dADP (R01547, EC 2.7.4.3). Catalysed by adenylate kinase: EGC80_18870.
* dAMP <=> Deoxyadenosine. dAMP + H2O <=> Deoxyadenosine + Orthophosphate (R02088, EC 3.1.3.5, 3.1.3.89). Catalysed by 5'-nucleotidase: EGC80_16035, EGC80_20760; 5'-nucleotidase: EGC80_18465; 5'/3'-nucleotidase: surE; 5'-deoxynucleotidase: EGC80_16870; 5'-nucleotidase / UDP-sugar diphosphatase: EGC80_14425.
* Deoxyadenosine <=> Deoxyinosine. Deoxyadenosine + H2O <=> Deoxyinosine + Ammonia (R02556, EC 3.5.4.4). Catalysed by adenosine deaminase: EGC80_05165.
* Deoxyadenosine <=> Adenine. Deoxyadenosine + Orthophosphate <=> Adenine + 2-Deoxy-D-ribose 1-phosphate (R02557, EC 2.4.2.1). Catalysed by purine-nucleoside phosphorylase: xapA; purine-nucleoside phosphorylase: deoD.
* ATP <=> dATP. ATP + Formate <=> dATP + CO2 + H2O (R11634, EC 1.1.98.6). Catalysed by ribonucleoside-triphosphate reductase (formate): EGC80_19100.
* Dimethyl sulfide <=> Dimethyl sulfoxide. Dimethyl sulfide + Menaquinone + H2O <=> Dimethyl sulfoxide + Menaquinol (R09501, EC 1.8.5.3). Catalysed by anaerobic dimethyl sulfoxide reductase subunit A: EGC80_06745, EGC80_11440; anaerobic dimethyl sulfoxide reductase subunit B: dmsB (EGC80_00655), dmsB (EGC80_06750), dmsB (EGC80_11435).
* L-Methionine <=> Methanethiol. L-Methionine + H2O <=> Methanethiol + Ammonia + 2-Oxobutanoate (R00654, EC 4.4.1.11). Catalysed by methionine-gamma-lyase: megL (EGC80_19530).
* L-Methionine <=> L-Methionine S-oxide. L-Methionine + Thioredoxin disulfide + H2O <=> L-Methionine S-oxide + Thioredoxin (R02025, EC 1.8.4.14). Catalysed by L-methionine (R)-S-oxide reductase: EGC80_14835.
* Cob(I)yrinate a,c diamide <=> Adenosyl cobyrinate a,c diamide. Cob(I)yrinate a,c diamide + ATP <=> Adenosyl cobyrinate a,c diamide + Triphosphate (R05220, EC 2.5.1.17). Catalysed by cob(I)alamin adenosyltransferase: cobO.
* 1-(5'-Phosphoribosyl)-5-amino-4-imidazolecarboxamide <=> 5-Amino-4-imidazolecarboxyamide. 1-(5'-Phosphoribosyl)-5-amino-4-imidazolecarboxamide + Diphosphate <=> 5-Amino-4-imidazolecarboxyamide + 5-Phospho-alpha-D-ribose 1-diphosphate (R04378, EC 2.4.2.7). Catalysed by adenine phosphoribosyltransferase: EGC80_18920.
* IMP <=> Inosine. ATP + Inosine <=> ADP + IMP (R01131, EC 2.7.1.73). Catalysed by inosine kinase: EGC80_18865.
* Hypoxanthine <=> Deoxyinosine. Deoxyinosine + Orthophosphate <=> Hypoxanthine + 2-Deoxy-D-ribose 1-phosphate (R02748, EC 2.4.2.1). Catalysed by purine-nucleoside phosphorylase: xapA; purine-nucleoside phosphorylase: deoD.
* IMP <=> Hypoxanthine. IMP + Diphosphate <=> Hypoxanthine + 5-Phospho-alpha-D-ribose 1-diphosphate (R01132, EC 2.4.2.8). Catalysed by hypoxanthine phosphoribosyltransferase: hpt.
* Dimethylallyl diphosphate <=> tRNA containing 6-isopentenyladenosine. Dimethylallyl diphosphate + tRNA adenine <=> Diphosphate + tRNA containing 6-isopentenyladenosine (R01122, EC 2.5.1.75). Catalysed by tRNA dimethylallyltransferase: miaA (EGC80_08295).
* 3-Methyl-2-oxobutanoic acid <=> L-Valine. L-Valine + Pyruvate <=> 3-Methyl-2-oxobutanoic acid + L-Alanine (R01215, EC 2.6.1.66). Catalysed by alanine-synthesizing transaminase: EGC80_16865.
* 3-Methyl-2-oxobutanoic acid <=> L-Valine. L-Valine + H2O + NAD+ <=> 3-Methyl-2-oxobutanoic acid + Ammonia + NADH + H+ (R01434, EC 1.4.1.9). Catalysed by leucine dehydrogenase: EGC80_14655.

The pathway described above: Metabolic pathways - Shewanella psychromarinicola
KEGG pathway spsr01100
